One subsystem of Path2Models BMID000000142539, a genome-scale metabolic model of Wolbachia endosymbiont of Onchocerca ochengi: 1 reaction and 1 gene.
The model assigns no subsystems; reactions are grouped by the KEGG pathway of their KEGG reaction, so a group may be only a fragment of its pathway. Arrows are two-way because the pipeline did not curate directions.

1. 1D-myo-Inositol 3-phosphate phosphohydrolase, EC 3.1.3.25
   H2O + 1D-myo-inositol 3-phosphate(2-) <-> myo-inositol + phosphate  (intracellular)
   Genes: wOo_05580

Subsystem: Streptomycin biosynthesis